Butanoate metabolism in an organism or community that the file does not name
Subsystem of YT_bin_42_pep (JianfengLiu1/Biohydrogen_GEMs_iMeta), a genome-scale metabolic model of an organism or community that the file does not name. It holds 3 reactions and 2 genes.
The model file names no subsystems; reactions are grouped by the subsystem or pathway that their identifiers have in BiGG, VMH, KEGG or MetaCyc, so a group may be only a fragment of its pathway.

- Acetoacetyl-CoA + H+ + NADPH ⇌ (S)-3-Hydroxybutanoyl-CoA + NADP+ in the cytosol. 3-Hydroxybutanoyl-CoA:NADP+ oxidoreductase (EC 1.1.1.157, 1.1.1.35), encoded by YT_bin_42_GM000902.
- CO2 + H2O ⇌ H+ + Bicarbonate in the cytosol. HCO3 equilibration reaction (EC 4.2.1.1), spontaneous (no gene).
- Crotonoyl-CoA + H+ + NADPH → Butanoyl-CoA + NADP+ in the cytosol. T2ECR, encoded by YT_bin_42_GM000901.

Genes: YT_bin_42_GM000902, YT_bin_42_GM000901